Path2Models BMID000000141260: genome-scale metabolic model of Methylocella silvestris (strain BL2 / DSM 15510 / NCIMB 13906)
Generated automatically from KEGG and MetaCyc with the SuBliMinaL Toolbox for the Path2Models project (PMID 24180668). The file also holds 1973 placeholder transport steps without genes, one for each metabolite, which are not listed.

The model has 2018 reactions, 3883 metabolites and 1600 genes. Metabolites by compartment: intracellular 1925, extracellular 1925, biomass 33.
The model assigns no subsystems; reactions are grouped by the KEGG pathway of their KEGG reaction, so a group may be only a fragment of its pathway. Arrows are two-way because the pipeline did not curate directions.

Subsystems (reactions, genes):
- Reactions with no subsystem: 731, 571
- Purine metabolism: 81, 103
- Porphyrin and chlorophyll metabolism: 71, 86
- Pyrimidine metabolism: 59, 67
- Arginine and proline metabolism: 50, 78
- Pyruvate metabolism: 44, 83
- Fatty acid biosynthesis: 44, 20
- Glycolysis / Gluconeogenesis: 42, 65
- Methane metabolism: 38, 108
- Glyoxylate and dicarboxylate metabolism: 38, 93
- Glycine, serine and threonine metabolism: 37, 68
- Carbon fixation pathways in prokaryotes: 35, 89
- Cysteine and methionine metabolism: 34, 43
- Phenylalanine, tyrosine and tryptophan biosynthesis: 32, 35
- Amino sugar and nucleotide sugar metabolism: 31, 41
- Alanine, aspartate and glutamate metabolism: 29, 50
- Nitrogen metabolism: 29, 64
- Starch and sucrose metabolism: 27, 31
- Fatty acid degradation: 27, 18
- Aminoacyl-tRNA biosynthesis: 27, 54
- Folate biosynthesis: 27, 27
- Citrate cycle (TCA cycle): 26, 44
- One carbon pool by folate: 26, 26
- Pentose phosphate pathway: 25, 36
- Butanoate metabolism: 25, 45
- Carotenoid biosynthesis: 25, 13
- Valine, leucine and isoleucine degradation: 24, 29
- Valine, leucine and isoleucine biosynthesis: 24, 21
- Glycerophospholipid metabolism: 24, 29
- Vitamin B6 metabolism: 24, 18
- Carbon fixation in photosynthetic organisms: 23, 44
- Phenylalanine metabolism: 23, 26
- Nicotinate and nicotinamide metabolism: 21, 25
- Tryptophan metabolism: 20, 24
- Pantothenate and CoA biosynthesis: 20, 33
- Fatty acid elongation: 19, 11
- Terpenoid backbone biosynthesis: 19, 21
- Histidine metabolism: 19, 26
- Glutathione metabolism: 18, 30
- Ubiquinone and other terpenoid-quinone biosynthesis: 18, 9
- Tyrosine metabolism: 18, 12
- Lysine biosynthesis: 17, 28
- Fructose and mannose metabolism: 16, 20
- Biotin metabolism: 16, 20
- Biosynthesis of unsaturated fatty acids: 15, 18
- Benzoate degradation: 15, 33
- Propanoate metabolism: 14, 22
- Aminobenzoate degradation: 14, 18
- Sulfur metabolism: 14, 25
- Peptidoglycan biosynthesis: 14, 20
- Xylene degradation: 14, 19
- Lysine degradation: 13, 14
- Selenocompound metabolism: 13, 17
- Riboflavin metabolism: 13, 13
- Cyanoamino acid metabolism: 12, 10
- Chlorocyclohexane and chlorobenzene degradation: 12, 14
- Chloroalkane and chloroalkene degradation: 11, 17
- Lipopolysaccharide biosynthesis: 11, 4
- Thiamine metabolism: 11, 15
- Dioxin degradation: 10, 21
- Styrene degradation: 10, 12
- Streptomycin biosynthesis: 9, 17
- alpha-Linolenic acid metabolism: 9, 4
- Galactose metabolism: 8, 11
- Toluene degradation: 8, 9
- D-Glutamine and D-glutamate metabolism: 7, 26
- C5-Branched dibasic acid metabolism: 7, 9
- Taurine and hypotaurine metabolism: 6, 13
- Glycerolipid metabolism: 6, 7
- Naphthalene degradation: 6, 3
- Steroid degradation: 6, 1
- Inositol phosphate metabolism: 5, 8
- beta-Alanine metabolism: 5, 7
- Sesquiterpenoid and triterpenoid biosynthesis: 5, 6
- Pentose and glucuronate interconversions: 4, 7
- Synthesis and degradation of ketone bodies: 4, 8
- Geraniol degradation: 4, 3
- Polyketide sugar unit biosynthesis: 4, 8
- Sphingolipid metabolism: 4, 4
- Nitrotoluene degradation: 4, 3
- Lipoic acid metabolism: 4, 2
- Phenylpropanoid biosynthesis: 4, 2
- Ascorbate and aldarate metabolism: 3, 3
- Glucosinolate biosynthesis: 3, 3
- Isoquinoline alkaloid biosynthesis: 3, 4
- Tropane, piperidine and pyridine alkaloid biosynthesis: 3, 4
- Caprolactam degradation: 3, 5
- Fluorobenzoate degradation: 3, 4
- D-Arginine and D-ornithine metabolism: 3, 1
- Butirosin and neomycin biosynthesis: 3, 3
- Arachidonic acid metabolism: 3, 3
- Limonene and pinene degradation: 3, 3
- Retinol metabolism: 3, 10
- Steroid biosynthesis: 3, 4
- Atrazine degradation: 2, 9
- Novobiocin biosynthesis: 2, 3
- Phosphonate and phosphinate metabolism: 2, 3
- D-Alanine metabolism: 2, 3
- Polycyclic aromatic hydrocarbon degradation: 2, 1
- Ethylbenzene degradation: 2, 4
- Primary bile acid biosynthesis: 2, 1
- Penicillin and cephalosporin biosynthesis: 2, 2
- Benzoxazinoid biosynthesis: 1, 3
- Biosynthesis of vancomycin group antibiotics: 1, 2
- Tetracycline biosynthesis: 1, 4
- Aflatoxin biosynthesis: 1, 4
- Zeatin biosynthesis: 1, 1
- Biosynthesis of ansamycins: 1, 1
- Biosynthesis of type II polyketide products: 1, 2
- Linoleic acid metabolism: 1, 2

Biomass reaction BIOMASS_REACTION: glycine + L-tyrosine zwitterion + L-aspartate(1-) + L-lysinium(1+) + L-threonine zwitterion + L-isoleucine zwitterion + L-leucine zwitterion + L-valine zwitterion + L-argininium(1+) + L-asparagine zwitterion + glutamate(1-) + L-glutamine zwitterion + L-proline + L-histidine zwitterion + L-alanine zwitterion + L-serine + L-cysteine zwitterion + L-methionine zwitterion + L-phenylalanine + L-tryptophan zwitterion + AMP + GMP(3-) + CMP + UMP(2-) + dAMP + dGMP(2-) + dCMP(2-) + dTMP + glycogen + ATP => ADP + phosphate + biomass